Cardiolipin Biosynthesis CL(12:0/13:0/i-16:0/a-17:0) (SMP0189833)

Organism: Homo sapiens
Category: Metabolite Pathway / Metabolic

Description
Cardiolipin (CL) is an important component of the inner mitochondrial membrane where it constitutes about 20% of the total lipid composition. It is essential for the optimal function of numerous enzymes that are involved in mitochondrial energy metabolism (Wikipedia). Cardiolipin biosynthesis occurs mainly in the mitochondria, but there also exists an alternative synthesis route for CDP-diacylglycerol that takes place in the endoplasmic reticulum. This second route may supplement this pathway. All membrane-localized enzymes are coloured dark green in the image. First, dihydroxyacetone phosphate (or glycerone phosphate) from glycolysis is used by the cytosolic enzyme glycerol-3-phosphate dehydrogenase [NAD(+)] to synthesize sn-glycerol 3-phosphate. Second, the mitochondrial outer membrane enzyme glycerol-3-phosphate acyltransferase esterifies an acyl-group to the sn-1 position of sn-glycerol 3-phosphate to form 1-acyl-sn-glycerol 3-phosphate (lysophosphatidic acid or LPA). Third, the enzyme 1-acyl-sn-glycerol-3-phosphate acyltransferase converts LPA into phosphatidic acid (PA or 1,2-diacyl-sn-glycerol 3-phosphate) by esterifying an acyl-group to the sn-2 position of the glycerol backbone. PA is then transferred to the inner mitochondrial membrane to continue cardiolipin synthesis. Fourth, magnesium-dependent phosphatidate cytidylyltransferase catalyzes the conversion of PA into CDP-diacylglycerol. Fifth, CDP-diacylglycerol--glycerol-3-phosphate 3-phosphatidyltransferase synthesizes phosphatidylglycerophosphate (PGP). Sixth, phosphatidylglycerophosphatase and protein-tyrosine phosphatase dephosphorylates PGP to form phosphatidylglycerol (PG). Last, cardiolipin synthase catalyzes the synthesis of cardiolipin by transferring a phosphatidyl group from a second CDP-diacylglycerol to PG. It requires a divalent metal cation cofactor.

Reactions among these elements
1. Dihydroxyacetone phosphate + NADH => Glycerol 3-phosphate + NAD; catalysed by Glycerol-3-phosphate dehydrogenase [NAD(+)], cytoplasmic (GPD1)
2. Lauroyl-CoA + Glycerol 3-phosphate => Coenzyme A + LysoPA(12:0/0:0); catalysed by Glycerol-3-phosphate acyltransferase (GPAM), glycerol-3-phosphate acyltransferase

Proteins
Glycerol-3-phosphate dehydrogenase [NAD(+)], cytoplasmic (GPD1, P21695); 1-Acyl-sn-glycerol-3-phosphate acyltransferase epsilon (AGPAT5, Q9NUQ2); Phosphatidate cytidylyltransferase 2 (CDS2, O95674); CDP-diacylglycerol--glycerol-3-phosphate 3-phosphatidyltransferase, mitochondrial (PGS1, Q32NB8); Phosphatidylglycerophosphatase and protein-tyrosine phosphatase 1 (PTPMT1, Q8WUK0); Cardiolipin synthase (CRLS1, Q9UJA2); Glycerol-3-phosphate acyltransferase

Genes in the diagram
GPAM

Metabolites
CDP-DG(i-16:0/a-17:0); Coenzyme A; Cytidine monophosphate; Cytidine triphosphate; Dihydroxyacetone phosphate; Glycerol 3-phosphate; Hydrogen Ion; Lauroyl-CoA; LysoPA(12:0/0:0); NAD; NADH; PG(16:0/16:0); Phosphate; Pyrophosphate; Tridecanoyl-CoA; Water

References
PMID 16678169, PMID 21173190, PMID 22409430, PMID 18238778, PMID 16460752, PMID 24549054, PMID 7772607, PMID 14702039, PMID 17974005